Organism: Bos taurus
Category: Metabolic

Summary:
A triglyceride (TG, triacylglycerol, TAG, or triacylglyceride) is an ester derived from glycerol and three fatty acids. Triglycerides are the main constituents of body fat in humans and other animals, as well as vegetable fat. They are also present in the blood to enable the bidirectional transference of adipose fat and blood glucose from the liver, and are a major component of human skin oils (Wikipedia). De novo biosynthesis of triglycerides is also known as the phosphatidic acid pathway, and it is mainly associated with the liver and adipose tissue. All membrane-localized enzymes are coloured dark green in the image. First, dihydroxyacetone phosphate (or glycerone phosphate) from glycolysis is used by the cytosolic enzyme glycerol-3-phosphate dehydrogenase [NAD(+)] to synthesize sn-glycerol 3-phosphate. Second, the mitochondrial outer membrane enzyme glycerol-3-phosphate acyltransferase esterifies an acyl-group to the sn-1 position of sn-glycerol 3-phosphate to form 1-acyl-sn-glycerol 3-phosphate (lysophosphatidic acid or LPA). The next three steps are localized to the endoplasmic reticulum membrane. The enzyme 1-acyl-sn-glycerol-3-phosphate acyltransferase converts LPA into phosphatidic acid (1,2-diacyl-sn-glycerol 3-phosphate) by esterifying an acyl-group to the sn-2 position of the glycerol backbone. Next, magnesium-dependent phosphatidate phosphatase catalyzes the conversion of phosphatidic acid into diacylglycerol. Last, the enzyme diacylglycerol O-acyltransferase synthesizes triacylglycerol from diacylglycerol and a fatty acyl-CoA.

Reactions and transport:
1. NADH + Dihydroxyacetone phosphate + Hydrogen Ion => NAD + Glycerol 3-phosphate; enzyme: Glycerol-3-phosphate dehydrogenase [NAD(+)], cytoplasmic (GPD1)
2. Pentadecanoyl-CoA + Glycerol 3-phosphate => Coenzyme A + LPA(15:0/0:0); enzyme: Dihydroxyacetone phosphate acyltransferase (GNPAT)
3. Transport: LPA(15:0/0:0) [Mitochondrial Outer Membrane] => LPA(15:0/0:0) [Endoplasmic Reticulum Membrane]
4. LPA(15:0/0:0) + Meadoyl-CoA => Coenzyme A + PA(15:0/20:3(5Z,8Z,11Z)); enzyme: 1-acyl-sn-glycerol-3-phosphate acyltransferase alpha (AGPAT1)
5. Water + PA(15:0/20:3(5Z,8Z,11Z)) => DG(15:0/20:3(5Z,8Z,11Z)/0:0) + Phosphate; enzyme: Lipin 1 (LPIN1)
6. DG(15:0/20:3(5Z,8Z,11Z)/0:0) + Erucoyl-CoA => Coenzyme A + TG(15:0/20:3(5Z,8Z,11Z)/22:1(13Z)); enzyme: Diacylglycerol O-acyltransferase 1 (DGAT1)

Linked pathways:
Glycolysis via Dihydroxyacetone phosphate

Proteins:
Glycerol-3-phosphate dehydrogenase [NAD(+)], cytoplasmic (GPD1, Q5EA88); Dihydroxyacetone phosphate acyltransferase (GNPAT, A4IF87); Lipin 1 (LPIN1, E1BPE8); Diacylglycerol O-acyltransferase 1 (DGAT1, Q8MK44); 1-acyl-sn-glycerol-3-phosphate acyltransferase alpha (AGPAT1, Q95JH2)

Metabolites:
Coenzyme A; DG(15:0/20:3(5Z,8Z,11Z)/0:0); Dihydroxyacetone phosphate; Erucoyl-CoA; Glycerol 3-phosphate; Hydrogen Ion; LPA(15:0/0:0); Meadoyl-CoA; NAD; NADH; PA(15:0/20:3(5Z,8Z,11Z)); Pentadecanoyl-CoA; Phosphate; TG(15:0/20:3(5Z,8Z,11Z)/22:1(13Z)); Water

Pathway: De Novo Triacylglycerol Biosynthesis TG(15:0/20:3(5Z,8Z,11Z)/22:1(13Z)) (SMP0073772, PW074788)